One subsystem of Gut microbiome atlas model msp_0037, a genome-scale metabolic model of Bacteroides salyersiae (metagenomic species pangenome msp_0037): 17 reactions.
The model file names no subsystems; reactions are grouped by the subsystem or pathway that their identifiers have in BiGG, VMH, KEGG or MetaCyc, so a group may be only a fragment of its pathway.

reaction | equation | compartment | EC | gene rule | PMID
(R)-Mevalonate:NAD+ oxidoreductase (CoA-acetylating) | 2 NAD + CoA + Mevalonic acid ⇌ 2 NADH + 2 H+ + HMG-CoA | cytosol | 1.1.1.88 | - | -
ATP:(R)-5-phosphomevalonate phosphotransferase | ATP + 5-phosphomevalonate ⇌ ADP + 5-diphosphomevalonate | cytosol | 2.7.4.2 | - | -
ATP:(R)-5-diphosphomevalonate carboxy-lyase (dehydrating) | ATP + 5-diphosphomevalonate → ADP + Phosphate + CO2 + Isopentenyldiphosphate | cytosol | 4.1.1.33 | - | -
Isopentenyl-diphosphate delta3-delta2-isomerase | Isopentenyldiphosphate ⇌ DMAPP | cytosol | 5.3.3.2 | - | -
Dimethylallyl-diphosphate:isopentenyl-diphosphate | Isopentenyldiphosphate + DMAPP → PPi + Geranyldiphosphate | cytosol | 2.5.1.1, 2.5.1.10, 2.5.1.29 | - | -
Geranyl-diphosphate:isopentenyl-diphosphate geranyltrans-transferase | Isopentenyldiphosphate + Geranyldiphosphate → PPi + Farnesyldiphosphate | cytosol | 2.5.1.1, 2.5.1.10, 2.5.1.29 | - | -
trans,trans-Farnesyl-diphosphate:isopentenyl-diphosphate | Isopentenyldiphosphate + Farnesyldiphosphate → PPi + Geranylgeranyl diphosphate | cytosol | 2.5.1.29 | - | -
Hexaprenyl-pyrophosphate-synthase | 3 Isopentenyldiphosphate + Farnesyldiphosphate → 3 PPi + all-trans-Hexaprenyl diphosphate | cytosol | 2.5.1.83 | - | -
di-trans,poly-cis-Decaprenyl-diphosphate:isopentenyl-diphosphate | 7 Isopentenyldiphosphate + trans,trans,cis-Geranylgeranyl diphosphate → 7 PPi + Bactoprenyl diphosphate | cytosol | 2.5.1.31 | - | -
2-trans,6-trans-farnesol:NADP+ 1-oxidoreductase | NADPH + H+ + 2-trans,6-trans-Farnesal → NADP + 2-trans,6-trans-Farnesol | cytosol | 1.1.1.216 | - | -
CTP: 2-C-Methyl-D-erythritol 4-phosphate cytidylyltransferase | CTP + 2-C-methyl-D-erythritol4-phosphate ⇌ PPi + 4--cytidine5-diphospho-2-C-methyl-D-erythritol | cytosol | 2.7.7.60 | - | -
ATP: 4-(Cytidine 5'-diphospho)-2-C-methyl-D-erythritol | ATP + 4--cytidine5-diphospho-2-C-methyl-D-erythritol ⇌ ADP + 2-phospho-4--cytidine5-diphospho-2-C-methyl-D-erythritol | cytosol | 2.7.1.148 | - | -
2-Phospho-4-(cytidine 5'-diphospho)-2-C-methyl-D-erythritol | CMP + 2-C-methyl-D-erythritol2-4-cyclodiphosphate → 2-phospho-4--cytidine5-diphospho-2-C-methyl-D-erythritol | cytosol | 4.6.1.12 | - | -
1-Deoxy-D-xylulose-5-phosphate isomeroreductase | NADP + 2-C-methyl-D-erythritol4-phosphate ⇌ NADPH + H+ + 1-deoxy-D-xylulose5-phosphate | cytosol | 1.1.1.267 | - | -
(E)-4-hydroxy-3-methylbut-2-en-1-yl-diphosphate:oxidized ferredoxinoxidoreductase (hydrating) | 2-C-methyl-D-erythritol2-4-cyclodiphosphate + 2 Reducedferredoxin ⇌ H2O + 1-Hydroxy-2-methyl-2-butenyl 4-diphosphate + 2 Oxidizedferredoxin | cytosol | 1.17.7.1 | - | -
isopentenyl-diphosphate:NAD(P)+ oxidoreductase | NADPH + H+ + 1-Hydroxy-2-methyl-2-butenyl 4-diphosphate → H2O + NADP + Isopentenyldiphosphate | cytosol | 1.17.1.2 | - | -
1-hydroxy-2-methyl-2-(E)-butenyl 4-diphosphate reductase (dmpp) | NADH + H+ + 1-Hydroxy-2-methyl-2-butenyl 4-diphosphate → H2O + NAD + DMAPP | cytosol | 1.17.1.2 | - | -

Subsystem: Terpenoid backbone biosynthesis